Oxidative phosphorylation in Staphylococcus aureus subsp. aureus USA300_FPR3757
Subsystem of AGORA 1.03 Staphylococcus aureus subsp. aureus USA300_FPR3757, a genome-scale metabolic model of Staphylococcus aureus subsp. aureus USA300_FPR3757. It holds 3 reactions and 5 genes.

1. Cytochrome Cbb3 oxidase (Ubiquinol) (CCOuq)
   4 H+ [cytosol] + 0.5 O2 [cytosol] + Ubiquinol-8 [cytosol] => H2O [cytosol] + 4 H+ [extracellular space] + Ubiquinone-8 [cytosol]
   Genes: 451515.3.peg.1053 and 451515.3.peg.1054 and 451515.3.peg.1055 and 451515.3.peg.1056

2. Cytochrome oxidase, proton pump (Menaquinol) (CYOmq)
   4 H+ [cytosol] + Menaquinol 8 [cytosol] + 0.5 O2 [cytosol] => H2O [cytosol] + 4 H+ [extracellular space] + Menaquinone 8 [cytosol]
   Genes: 451515.3.peg.1053 and 451515.3.peg.1054 and 451515.3.peg.1055 and 451515.3.peg.1056

3. Inorganic Diphosphatase (PPA), EC 3.6.1.1
   H2O + Diphosphate => H+ + 2 phosphate  (cytosol)
   Genes: g.1556.peg.1741

Genes: 451515.3.peg.1053, 451515.3.peg.1054, 451515.3.peg.1055, 451515.3.peg.1056, g.1556.peg.1741